SRR9206431.asm1 (Gibbons-Lab/2021_microbiome_course_data): Secondary transporters
Organism: an organism or community that the file does not name
6 reactions and 5 genes.
The model file names no subsystems; reactions are grouped by the subsystem or pathway that their identifiers have in BiGG, VMH, KEGG or MetaCyc, so a group may be only a fragment of its pathway.

1. ABG4t2
   4-aminobenzoate-glutamate [extracellular space] + H+ [extracellular space] => 4-aminobenzoate-glutamate [cytosol] + H+ [cytosol]
   Genes: k141_46_159

2. CAt6
   Calcium [cytosol] + Sodium [extracellular space] <=> Calcium [extracellular space] + Sodium [cytosol]
   Genes: k141_113_50

3. GALt2_3
   Beta D-Galactose [extracellular space] + H+ [extracellular space] => Beta D-Galactose [cytosol] + H+ [cytosol]

4. NAt6
   H+ [extracellular space] + Sodium [extracellular space] => H+ [cytosol] + Sodium [cytosol]
   Genes: k141_110_89 or k141_46_247

5. D sorbitol transport in via proton symport (SBTt2)
   H+ [extracellular space] + D-Sorbitol [extracellular space] => H+ [cytosol] + D-Sorbitol [cytosol]

6. Major Facilitator(MFS) TCDB:2.A.1.14.6 (r2136)
   Sodium [extracellular space] + Phosphate [extracellular space] => Sodium [cytosol] + Phosphate [cytosol]
   Genes: k141_105_48

Genes: k141_46_159, k141_113_50, k141_110_89, k141_46_247, k141_105_48